A KEGG organism pathway
Organism: Solea senegalensis (Senegalese sole) (Eukaryotes > Animals > Fishes > other Teleostei) (part 5 of 13)
Genes are placed on KEGG's reference pathway by orthology. The organism may not use every step.

[Reaction sequence 65]
1. (Gal)2 (GlcA)1 (Xyl)1 (Ser)1 <=> (Gal)2 (GlcA)1 (GlcNAc)1 (Xyl)1 (Ser)1. UDP-N-acetyl-D-glucosamine + G00157 <=> UDP + G00162 (R05930, EC 2.4.1.223). Catalysed by alpha-1,4-N-acetylglucosaminyltransferase EXTL2: extl2 (122780197); alpha-1,4-N-acetylglucosaminyltransferase EXTL3: extl3 (122783726).
2. (Gal)2 (GlcA)1 (GlcNAc)1 (Xyl)1 (Ser)1 <=> (Gal)2 (GlcA)2 (GlcNAc)1 (Xyl)1 (Ser)1. UDP-D-glucuronate + G00162 <=> UDP + G00163 (R05935, EC 2.4.1.225). Catalysed by glucuronyl/N-acetylglucosaminyl transferase EXT1: 122774807, 122784514, 122786453, 122786792; glucuronyl/N-acetylglucosaminyl transferase EXT2: ext2 (122772353).
3. (Gal)2 (GlcA)2 (GlcNAc)1 (Xyl)1 (Ser)1 <=> (Gal)2 (GlcA)2 (GlcNAc)2 (Xyl)1 (Ser)1. UDP-N-acetyl-D-glucosamine + G00163 <=> UDP + G00164 (R05936, EC 2.4.1.224). Catalysed by alpha-1,4-N-acetylglucosaminyltransferase EXTL3: extl3.

[Reaction sequence 66]
1. L-Arginine <=> Guanidinoacetate. L-Arginine + Glycine <=> L-Ornithine + Guanidinoacetate (R00565, EC 2.1.4.1). Catalysed by glycine amidinotransferase: gatm (122771958).
2. Guanidinoacetate <=> Creatine. S-Adenosyl-L-methionine + Guanidinoacetate <=> S-Adenosyl-L-homocysteine + Creatine (R01883, EC 2.1.1.2). Catalysed by guanidinoacetate N-methyltransferase: gamt (122780964).
3. Creatine <=> Phosphocreatine. ATP + Creatine <=> ADP + Phosphocreatine (R01881, EC 2.7.3.2). Catalysed by creatine kinase: ckmt2a (122758738), 122768533, 122769009, ckmt1 (122776270), 122779768, ckba (122782785), 122784402; creatine kinase M-type: zgc:172076 (122762304), ckmb (122773749), ckma (122780101).
4. Phosphocreatine <=> Creatinine. Phosphocreatine <=> Creatinine + Orthophosphate (R07420). Non-enzymatic.

[Reaction sequence 67]
1. L-Glutamate <=> L-Glutamyl 5-phosphate. ATP + L-Glutamate <=> ADP + L-Glutamyl 5-phosphate (R00239, EC 2.7.2.11). Catalysed by delta-1-pyrroline-5-carboxylate synthetase: aldh18a1 (122759234), 122782278.
2. L-Glutamyl 5-phosphate <=> L-Glutamate 5-semialdehyde. L-Glutamate 5-semialdehyde + Orthophosphate + NADP+ <=> L-Glutamyl 5-phosphate + NADPH + H+ (R03313, EC 1.2.1.41). Catalysed by delta-1-pyrroline-5-carboxylate synthetase: aldh18a1, 122782278.
3. L-Glutamate 5-semialdehyde <=> (S)-1-Pyrroline-5-carboxylate. L-Glutamate 5-semialdehyde <=> (S)-1-Pyrroline-5-carboxylate + H2O (R03314). Non-enzymatic.
4. (S)-1-Pyrroline-5-carboxylate <=> L-Proline. Reaction R01251 (pycr1b, pycr3, pycr1a), as in step 3 of reaction sequence 55.

[Reaction sequence 68]
1. Triacylglycerol <=> 1,2-Diacyl-sn-glycerol. Triacylglycerol + H2O <=> 1,2-Diacyl-sn-glycerol + Fatty acid (R02250, EC 3.1.1.3). Catalysed by bile salt-stimulated lipase: 122758321, 122758322, 122769570; patatin-like phospholipase domain-containing protein 3: pnpla3 (122767145); pancreatic triacylglycerol lipase: 122782029; patatin-like phospholipase domain-containing protein 2: 122775535, 122776372, pnpla2 (122776514), pnpla1 (122777289); hepatic triacylglycerol lipase: lipca (122760922); endothelial lipase: lipg (122770087).
2. 1,2-Diacyl-sn-glycerol <=> 1-Acylglycerol. 1,2-Diacyl-sn-glycerol + H2O <=> 1-Acylglycerol + Fatty acid (R02687, EC 3.1.1.3). Catalysed by bile salt-stimulated lipase: 122758321, 122758322, 122769570; patatin-like phospholipase domain-containing protein 3: pnpla3; pancreatic triacylglycerol lipase: 122782029; patatin-like phospholipase domain-containing protein 2: 122775535, 122776372, pnpla2, pnpla1; hepatic triacylglycerol lipase: lipca; endothelial lipase: lipg.
3. 1-Acylglycerol <=> Glycerol. 1-Acylglycerol + H2O <=> Glycerol + Fatty acid (R01351, EC 3.1.1.23). Catalysed by acylglycerol lipase: mgll (122777175); abhydrolase domain-containing protein 16A: abhd16a (122774350).

[Reaction sequence 69]
1. Propanoyl-CoA <=> (S)-Methylmalonyl-CoA. ATP + Propanoyl-CoA + HCO3- <=> ADP + Orthophosphate + (S)-Methylmalonyl-CoA (R01859, EC 6.4.1.3). Catalysed by propionyl-CoA carboxylase alpha subunit: pcca (122781981); propionyl-CoA carboxylase beta subunit: pccb (122782720).
2. (S)-Methylmalonyl-CoA <=> (R)-Methylmalonyl-CoA. (R)-Methylmalonyl-CoA <=> (S)-Methylmalonyl-CoA (R02765, EC 5.1.99.1). Catalysed by methylmalonyl-CoA/ethylmalonyl-CoA epimerase: mcee (122771924).
3. (R)-Methylmalonyl-CoA <=> Succinyl-CoA (R00833, EC 5.4.99.2). Catalysed by methylmalonyl-CoA mutase: mmut (122783627).

[Reaction sequence 70]
1. alpha-D-Glucose <=> alpha-D-Glucose 6-phosphate. Reaction R01786 (122760946, hk2, 122771882, 122771883, 122780044, gck), as in step 1 of reaction sequence 7.
2. alpha-D-Glucose 6-phosphate <=> D-Glucose 1-phosphate. D-Glucose 1-phosphate <=> alpha-D-Glucose 6-phosphate (R00959, EC 5.4.2.2). Catalysed by phosphoglucomutase: 122778600, pgm1 (122780373); phosphoglucomutase / phosphopentomutase: pgm2 (122771652).
3. D-Glucose 1-phosphate <=> UDP-glucose. UTP + D-Glucose 1-phosphate <=> Diphosphate + UDP-glucose (R00289, EC 2.7.7.9). Catalysed by UTP--glucose-1-phosphate uridylyltransferase: 122771074, ugp2b (122782004).

[Reaction sequence 71]
1. Choline <=> Betaine aldehyde. Choline + Acceptor <=> Betaine aldehyde + Reduced acceptor (R01025, EC 1.1.99.1). Catalysed by choline dehydrogenase: chdh (122776618).
2. Betaine aldehyde <=> Betaine. Betaine aldehyde + NAD+ + H2O <=> Betaine + NADH + 2 H+ (R02565, EC 1.2.1.8). Catalysed by aldehyde dehydrogenase family 7 member A1: aldh7a1. Alternatively: Betaine aldehyde + NADP+ + H2O <=> Betaine + NADPH + 2 H+ (R02566, EC 1.2.1.8). Catalysed by aldehyde dehydrogenase family 7 member A1: aldh7a1.

[Reaction sequence 72]
1. Lactosylceramide <=> GM3. CMP-N-acetylneuraminate + Lactosylceramide <=> CMP + GM3 (R05937, EC 2.4.3.9). Catalysed by lactosylceramide alpha-2,3-sialyltransferase (sialyltransferase 9): st3gal5 (122778864).
2. GM3 <=> GD3. CMP-N-acetylneuraminate + GM3 <=> CMP + GD3 (R05940, EC 2.4.3.8). Catalysed by alpha-N-acetylneuraminate alpha-2,8-sialyltransferase (sialyltransferase 8A): st8sia1 (122767240).
3. GD3 <=> GT3. CMP-N-acetylneuraminate + GD3 <=> CMP + GT3 (R05947, EC 2.4.3.8). Catalysed by alpha-N-acetyl-neuraminate alpha-2,8-sialyltransferase (sialyltransferase 8E): st8sia5 (122758268); alpha-N-acetylneuraminate alpha-2,8-sialyltransferase (sialyltransferase 8A): st8sia1.

[Reaction sequence 73]
1. Choline <=> Choline phosphate. ATP + Choline <=> ADP + Choline phosphate (R01021, EC 2.7.1.32). Catalysed by choline/ethanolamine kinase: chkb (122776225).
2. Choline phosphate <=> CDP-choline. CTP + Choline phosphate <=> Diphosphate + CDP-choline (R01890, EC 2.7.7.15). Catalysed by choline-phosphate cytidylyltransferase: pcyt1aa (122758523), 122771027, 122782023.
3. CDP-choline <=> Phosphatidylcholine. CDP-choline + 1,2-Diacyl-sn-glycerol <=> CMP + Phosphatidylcholine (R01321, EC 2.7.8.2). Catalysed by diacylglycerol cholinephosphotransferase: chpt1 (122765718); choline/ethanolamine phosphotransferase: cept1b (122768631).

[Reaction sequence 74]
1. Phosphatidylethanolamine <=> Phosphatidyl-N-methylethanolamine. S-Adenosyl-L-methionine + Phosphatidylethanolamine <=> S-Adenosyl-L-homocysteine + Phosphatidyl-N-methylethanolamine (R02056, EC 2.1.1.17). Catalysed by phosphatidylethanolamine/phosphatidyl-N-methylethanolamine N-methyltransferase: pemt (122759140).
2. Phosphatidyl-N-methylethanolamine <=> Phosphatidyl-N-dimethylethanolamine. S-Adenosyl-L-methionine + Phosphatidyl-N-methylethanolamine <=> S-Adenosyl-L-homocysteine + Phosphatidyl-N-dimethylethanolamine (R03424, EC 2.1.1.71). Catalysed by phosphatidylethanolamine/phosphatidyl-N-methylethanolamine N-methyltransferase: pemt.
3. Phosphatidyl-N-dimethylethanolamine <=> Phosphatidylcholine. S-Adenosyl-L-methionine + Phosphatidyl-N-dimethylethanolamine <=> S-Adenosyl-L-homocysteine + Phosphatidylcholine (R01320, EC 2.1.1.71). Catalysed by phosphatidylethanolamine/phosphatidyl-N-methylethanolamine N-methyltransferase: pemt.

[Reaction sequence 75]
1. Ethanolamine <=> Ethanolamine phosphate. ATP + Ethanolamine <=> ADP + Ethanolamine phosphate (R01468, EC 2.7.1.82). Catalysed by ethanolamine kinase: etnk1 (122766293), etnk2 (122768525), 122776362; choline/ethanolamine kinase: chkb.
2. Ethanolamine phosphate <=> CDP-ethanolamine. CTP + Ethanolamine phosphate <=> Diphosphate + CDP-ethanolamine (R02038, EC 2.7.7.14). Catalysed by ethanolamine-phosphate cytidylyltransferase: pcyt2 (122771220), 122785859.
3. CDP-ethanolamine <=> Phosphatidylethanolamine. CDP-ethanolamine + 1,2-Diacyl-sn-glycerol <=> CMP + Phosphatidylethanolamine (R02057, EC 2.7.8.1). Catalysed by ethanolaminephosphotransferase: selenoi (122783930); choline/ethanolamine phosphotransferase: cept1b.

[Reaction sequence 76 (genes listed for only part of it)]
1. D-Glucose 1-phosphate <=> UDP-glucose. Reaction R00289 (122771074, ugp2b), as in step 3 of reaction sequence 70.
2. UDP-glucose <=> Amylose. UDP-glucose + Amylose <=> UDP + Amylose (R00292, EC 2.4.1.11). Catalysed by glycogen synthase: gys2 (122766616), gys1 (122785098); glycogenin: gyg1a (122782569), gyg1b (122782670), gyg2 (122784734).
3. From the substrate of step 1: D-Glucose 1-phosphate <=> ADP-glucose. Reaction R00948. No gene is listed for this step.
4. ADP-glucose <=> Amylose. Reaction R02421. No gene is listed for this step.
5. Amylose <=> Starch (R02110, EC 2.4.1.18). Catalysed by 1,4-alpha-glucan branching enzyme: gbe1b (122773395).

[Reaction sequence 77]
1. Octanoyl-[acp] <=> [Glycine cleavage system H]-N6-octanoyl-L-lysine. Octanoyl-[acp] + Glycine cleavage system H <=> [Glycine cleavage system H]-N6-octanoyl-L-lysine + Acyl-carrier protein (R12428, EC 2.3.1.181). Catalysed by lipoyl(octanoyl) transferase 2: lipt2 (122760354).
2. [Glycine cleavage system H]-N6-octanoyl-L-lysine <=> Dihydrolipoylprotein. [Glycine cleavage system H]-N6-octanoyl-L-lysine + [Fe-S] cluster scaffold protein carrying a [4Fe-4S]2+ cluster + 2 S-Adenosyl-L-methionine + 2 Reduced [2Fe-2S] ferredoxin + 8 H+ <=> Dihydrolipoylprotein + [Fe-S] cluster scaffold protein + 2 Hydrogen sulfide + 4 Fe2+ + 2 L-Methionine + 2 5'-Deoxyadenosine + 2 Oxidized [2Fe-2S] ferredoxin (R12424, EC 2.8.1.8). Catalysed by lipoyl synthase: lias (122770794).
3. Dihydrolipoylprotein <=> Enzyme N6-(dihydrolipoyl)lysine. Dihydrolipoylprotein + Lipoyl-carrier protein E2 <=> Glycine cleavage system H + Enzyme N6-(dihydrolipoyl)lysine (R12432, EC 2.3.1.204). Catalysed by lipoyltransferase 1: lipt1 (122764807).

[Reaction sequence 78]
1. Betaine <=> N,N-Dimethylglycine. Betaine + L-Homocysteine <=> N,N-Dimethylglycine + L-Methionine (R02821, EC 2.1.1.5). Catalysed by betaine-homocysteine S-methyltransferase: bhmt (122758689), 122769031, 122769454.
2. N,N-Dimethylglycine <=> Sarcosine. N,N-Dimethylglycine + Tetrahydrofolate + Electron-transferring flavoprotein <=> Sarcosine + 5,10-Methylenetetrahydrofolate + Reduced electron-transferring flavoprotein (R01565, EC 1.5.8.4). Catalysed by dimethylglycine dehydrogenase: dmgdh (122758600).
3. Sarcosine <=> Glycine. Sarcosine + Tetrahydrofolate + Electron-transferring flavoprotein <=> Glycine + 5,10-Methylenetetrahydrofolate + Reduced electron-transferring flavoprotein (R00611, EC 1.5.8.3). Catalysed by sarcosine dehydrogenase: sardh (122758351).

[Reaction sequence 79]
1. D-Mannose <=> D-Mannose 6-phosphate. ATP + D-Mannose <=> ADP + D-Mannose 6-phosphate (R01326, EC 2.7.1.1). Catalysed by hexokinase: 122760946, hk2, 122771882, 122771883, 122780044.
2. D-Mannose 6-phosphate <=> D-Mannose 1-phosphate (R01818, EC 5.4.2.8). Catalysed by phosphomannomutase: pmm2 (122762740), pmm1 (122785733).
3. D-Mannose 1-phosphate <=> GDP-mannose. GTP + D-Mannose 1-phosphate <=> Diphosphate + GDP-mannose (R00885, EC 2.7.7.13). Catalysed by mannose-1-phosphate guanylyltransferase: 122765054, gmppb (122767858).

[Reaction sequence 80]
1. N-Acylsphingosine <=> Glucosylceramide. UDP-glucose + N-Acylsphingosine <=> UDP + Glucosylceramide (R01497, EC 2.4.1.80). Catalysed by ceramide glucosyltransferase: ugcg (122776414).
2. Glucosylceramide <=> Lactosylceramide. Glucosylceramide + UDP-alpha-D-galactose <=> Lactosylceramide + UDP (R03354, EC 2.4.1.274). Catalysed by beta-1,4-galactosyltransferase 6: b4galt6 (122780999); beta-1,4-galactosyltransferase 5: b4galt5 (122761233).

[Reaction sequence 81]
1. L-Glutamate <=> gamma-L-Glutamyl-L-cysteine. ATP + L-Glutamate + L-Cysteine <=> ADP + Orthophosphate + gamma-L-Glutamyl-L-cysteine (R00894, EC 6.3.2.2). Catalysed by glutamate---cysteine ligase catalytic subunit: gclc (122782193); glutamate---cysteine ligase regulatory subunit: gclm (122760866).
2. gamma-L-Glutamyl-L-cysteine <=> Glutathione. ATP + gamma-L-Glutamyl-L-cysteine + Glycine <=> ADP + Orthophosphate + Glutathione (R00497, EC 6.3.2.3). Catalysed by glutathione synthase: gss (122777788).

[Reaction sequence 82]
1. 7-Dehydrocholesterol <=> Vitamin D3. 7-Dehydrocholesterol + hn <=> Vitamin D3 (R03311). Non-enzymatic.
2. Vitamin D3 <=> Calcidiol. Calcidiol + [Oxidized NADPH---hemoprotein reductase] + H2O <=> Vitamin D3 + [Reduced NADPH---hemoprotein reductase] + Oxygen (R03611, EC 1.14.14.24). Catalysed by vitamin D 25-hydroxylase: cyp2r1 (122772047).
3. Calcidiol <=> Calcitriol. Calcidiol + 2 Reduced adrenal ferredoxin + 2 H+ + Oxygen <=> Calcitriol + Oxidized adrenal ferredoxin + H2O (R03610, EC 1.14.15.18). Catalysed by calcidiol 1-monooxygenase (25-hydroxyvitamin D3 1alpha-hydroxylase): cyp27b1 (122767755).

[Reaction sequence 83]
1. Sphingosine <=> Sphingosine 1-phosphate. Sphingosine + ATP <=> Sphingosine 1-phosphate + ADP (R01926, EC 2.7.1.91). Catalysed by sphingosine kinase: 122770984, sphk2 (122774804), 122785854.
2. Sphingosine 1-phosphate <=> Ethanolamine phosphate. Sphingosine 1-phosphate <=> Ethanolamine phosphate + Hexadecenal (R06516, EC 4.1.2.27). Catalysed by sphinganine-1-phosphate aldolase: sgpl1 (122781789).

[Reaction sequence 84]
1. Lactosylceramide <=> Lc3Cer. UDP-N-acetyl-D-glucosamine + Lactosylceramide <=> UDP + Lc3Cer (R05971, EC 2.4.1.206). Catalysed by beta-1,3-N-acetylglucosaminyltransferase 5: 122765522, b3gnt5a (122781213).
2. Lc3Cer <=> Lc4Cer. UDP-D-galactose + Lc3Cer <=> UDP + Lc4Cer (R06006, EC 2.4.1.86). Catalysed by beta-1,3-galactosyltransferase 1: b3galt1b (122765533), 122784519; beta-1,3-galactosyltransferase 2: b3galt8 (122769163), 122770554, 122770572, 122771360, 122772038, 122772247, 122772354, 122772513, 122778796, b3galt2 (122780925).

[Reaction sequence 85]
1. Starch <=> D-Glucose 1-phosphate. Starch + Orthophosphate <=> Amylose + D-Glucose 1-phosphate (R02111, EC 2.4.1.1). Catalysed by glycogen phosphorylase: pygb (122763160), pygmb (122766790), pygma (122779757), pygl (122782856).
2. D-Glucose 1-phosphate <=> D-Glucose 6-phosphate (R08639, EC 5.4.2.2). Catalysed by phosphoglucomutase: 122778600, pgm1.

[Reaction sequence 86]
1. GDP-mannose <=> GDP-4-dehydro-6-deoxy-D-mannose. GDP-mannose <=> GDP-4-dehydro-6-deoxy-D-mannose + H2O (R00888, EC 4.2.1.47). Catalysed by GDPmannose 4,6-dehydratase: gmds (122781040).
2. GDP-4-dehydro-6-deoxy-D-mannose <=> GDP-L-fucose. GDP-L-fucose + NADP+ <=> GDP-4-dehydro-6-deoxy-D-mannose + NADPH + H+ (R05692, EC 1.1.1.271). Catalysed by GDP-L-fucose synthase: 122780913, 122784854, 122784858, 122785846.

[Reaction sequence 87 (genes listed for only part of it)]
1. Cholesterol <=> 7alpha-Hydroxycholesterol. Cholesterol + Oxygen + [Reduced NADPH---hemoprotein reductase] <=> 7alpha-Hydroxycholesterol + [Oxidized NADPH---hemoprotein reductase] + H2O (R01463, EC 1.14.14.23). Catalysed by cholesterol 7alpha-monooxygenase: cyp7a1 (122782482).
2. 7alpha-Hydroxycholesterol <=> 7alpha-Hydroxycholest-4-en-3-one. 7alpha-Hydroxycholesterol + NAD+ <=> 7alpha-Hydroxycholest-4-en-3-one + NADH + H+ (R04263, EC 1.1.1.181). Catalysed by cholest-5-ene-3beta,7alpha-diol 3beta-dehydrogenase: hsd3b7 (122769725).
3. 7alpha-Hydroxycholest-4-en-3-one <=> 4-Cholesten-7alpha,12alpha-diol-3-one. Reaction R04826. No gene is listed for this step.
4. 4-Cholesten-7alpha,12alpha-diol-3-one <=> 7alpha,12alpha-Dihydroxy-5beta-cholestan-3-one. Reaction R04823. No gene is listed for this step.
5. 7alpha,12alpha-Dihydroxy-5beta-cholestan-3-one <=> 3alpha,7alpha,12alpha-Trihydroxy-5beta-cholestane. Reaction R04824 or R04825. No gene is listed for this step.
6. 3alpha,7alpha,12alpha-Trihydroxy-5beta-cholestane <=> 3alpha,7alpha,12alpha,26-Tetrahydroxy-5beta-cholestane. 3alpha,7alpha,12alpha-Trihydroxy-5beta-cholestane + Oxygen + 2 H+ + 2 Reduced adrenal ferredoxin <=> 3alpha,7alpha,12alpha,26-Tetrahydroxy-5beta-cholestane + H2O + 2 Oxidized adrenal ferredoxin (R04807, EC 1.14.15.15). Catalysed by cholestanetriol 26-monooxygenase: si:ch211-113j14.1 (122765461), 122783812, si:dkey-91i10.3 (122784640).
7. 3alpha,7alpha,12alpha,26-Tetrahydroxy-5beta-cholestane <=> 3alpha,7alpha,12alpha-Trihydroxy-5beta-cholestan-26-al (R08759, EC 1.14.15.15). Catalysed by cholestanetriol 26-monooxygenase: si:ch211-113j14.1, 122783812, si:dkey-91i10.3.
8. 3alpha,7alpha,12alpha-Trihydroxy-5beta-cholestan-26-al <=> 3alpha,7alpha,12alpha-Trihydroxy-5beta-cholestanoate. 3alpha,7alpha,12alpha-Trihydroxy-5beta-cholestan-26-al + Oxygen + 2 H+ + 2 Reduced adrenal ferredoxin <=> 3alpha,7alpha,12alpha-Trihydroxy-5beta-cholestanoate + H2O + 2 Oxidized adrenal ferredoxin (R08761, EC 1.14.15.15). Catalysed by cholestanetriol 26-monooxygenase: si:ch211-113j14.1, 122783812, si:dkey-91i10.3.
9. 3alpha,7alpha,12alpha-Trihydroxy-5beta-cholestanoate <=> (25R)-3alpha,7alpha,12alpha-Trihydroxy-5beta-cholestan-26-oyl-CoA. Reaction R08733. No gene is listed for this step.
10. (25R)-3alpha,7alpha,12alpha-Trihydroxy-5beta-cholestan-26-oyl-CoA <=> (25S)-3alpha,7alpha,12alpha-Trihydroxy-5beta-cholestan-26-oyl-CoA (R08734, EC 5.1.99.4). Catalysed by alpha-methylacyl-CoA racemase: amacr (122758343).
11. (25S)-3alpha,7alpha,12alpha-Trihydroxy-5beta-cholestan-26-oyl-CoA <=> (24E)-3alpha,7alpha,12alpha-Trihydroxy-5beta-cholest-24-enoyl-CoA. Reaction R08735. No gene is listed for this step.
12. (24E)-3alpha,7alpha,12alpha-Trihydroxy-5beta-cholest-24-enoyl-CoA <=> (24R,25R)-3alpha,7alpha,12alpha,24-Tetrahydroxy-5beta-cholestanoyl-CoA. (24R,25R)-3alpha,7alpha,12alpha,24-Tetrahydroxy-5beta-cholestanoyl-CoA <=> (24E)-3alpha,7alpha,12alpha-Trihydroxy-5beta-cholest-24-enoyl-CoA + H2O (R04813, EC 4.2.1.107). Catalysed by (3R)-3-hydroxyacyl-CoA dehydrogenase / 3a,7a,12a-trihydroxy-5b-cholest-24-enoyl-CoA hydratase / enoyl-CoA hydratase 2: hsd17b4.
13. (24R,25R)-3alpha,7alpha,12alpha,24-Tetrahydroxy-5beta-cholestanoyl-CoA <=> 3alpha,7alpha,12alpha-Trihydroxy-5beta-24-oxocholestanoyl-CoA. (24R,25R)-3alpha,7alpha,12alpha,24-Tetrahydroxy-5beta-cholestanoyl-CoA + NAD+ <=> 3alpha,7alpha,12alpha-Trihydroxy-5beta-24-oxocholestanoyl-CoA + NADH + H+ (R04812, EC 1.1.1.-). Catalysed by (3R)-3-hydroxyacyl-CoA dehydrogenase / 3a,7a,12a-trihydroxy-5b-cholest-24-enoyl-CoA hydratase / enoyl-CoA hydratase 2: hsd17b4.
14. 3alpha,7alpha,12alpha-Trihydroxy-5beta-24-oxocholestanoyl-CoA <=> Choloyl-CoA. Propanoyl-CoA + Choloyl-CoA <=> CoA + 3alpha,7alpha,12alpha-Trihydroxy-5beta-24-oxocholestanoyl-CoA (R03719, EC 2.3.1.176). Catalysed by sterol carrier protein 2: scp2a.
15. Choloyl-CoA <=> Cholic acid. Choloyl-CoA + H2O <=> Cholic acid + CoA (R07296, EC 3.1.2.27). Catalysed by bile acid-CoA:amino acid N-acyltransferase: 122767935, 122768787; acyl-CoA thioesterase 8: acot8 (122768297).
16. From the product of step 2: 7alpha-Hydroxycholest-4-en-3-one <=> 7alpha-Hydroxy-5beta-cholestan-3-one. Reaction R04817. No gene is listed for this step.
17. 7alpha-Hydroxy-5beta-cholestan-3-one <=> 3alpha,7alpha-Dihydroxy-5beta-cholestane. Reaction R04818 or R04819. No gene is listed for this step.
18. 3alpha,7alpha-Dihydroxy-5beta-cholestane <=> 3alpha,7alpha,26-Trihydroxy-5beta-cholestane. 3alpha,7alpha-Dihydroxy-5beta-cholestane + Oxygen + 2 H+ + 2 Reduced adrenal ferredoxin <=> 3alpha,7alpha,26-Trihydroxy-5beta-cholestane + H2O + 2 Oxidized adrenal ferredoxin (R04806, EC 1.14.15.15). Catalysed by cholestanetriol 26-monooxygenase: si:ch211-113j14.1, 122783812, si:dkey-91i10.3.
19. 3alpha,7alpha,26-Trihydroxy-5beta-cholestane <=> 3alpha,7alpha-Dihydroxy-5beta-cholestan-26-al (R08758, EC 1.14.15.15). Catalysed by cholestanetriol 26-monooxygenase: si:ch211-113j14.1, 122783812, si:dkey-91i10.3.
20. 3alpha,7alpha-Dihydroxy-5beta-cholestan-26-al <=> 3alpha,7alpha-Dihydroxy-5beta-cholestanate. 3alpha,7alpha-Dihydroxy-5beta-cholestan-26-al + Oxygen + 2 H+ + 2 Reduced adrenal ferredoxin <=> 3alpha,7alpha-Dihydroxy-5beta-cholestanate + H2O + 2 Oxidized adrenal ferredoxin (R08760, EC 1.14.15.15). Catalysed by cholestanetriol 26-monooxygenase: si:ch211-113j14.1, 122783812, si:dkey-91i10.3.
21. 3alpha,7alpha-Dihydroxy-5beta-cholestanate <=> (25R)-3alpha,7alpha-Dihydroxy-5beta-cholestanoyl-CoA. Reaction R08738. No gene is listed for this step.
22. (25R)-3alpha,7alpha-Dihydroxy-5beta-cholestanoyl-CoA <=> (25S)-3alpha,7alpha-Dihydroxy-5beta-cholestanoyl-CoA (R08739, EC 5.1.99.4). Catalysed by alpha-methylacyl-CoA racemase: amacr.
23. (25S)-3alpha,7alpha-Dihydroxy-5beta-cholestanoyl-CoA <=> (24E)-3alpha,7alpha-Dihydroxy-5beta-cholest-24-enoyl-CoA. Reaction R08740. No gene is listed for this step.
24. (24E)-3alpha,7alpha-Dihydroxy-5beta-cholest-24-enoyl-CoA <=> (24R,25R)-3alpha,7alpha,24-Trihydroxy-5beta-cholestanoyl-CoA. (24E)-3alpha,7alpha-Dihydroxy-5beta-cholest-24-enoyl-CoA + H2O <=> (24R,25R)-3alpha,7alpha,24-Trihydroxy-5beta-cholestanoyl-CoA (R04809, EC 4.2.1.107). Catalysed by (3R)-3-hydroxyacyl-CoA dehydrogenase / 3a,7a,12a-trihydroxy-5b-cholest-24-enoyl-CoA hydratase / enoyl-CoA hydratase 2: hsd17b4.
25. (24R,25R)-3alpha,7alpha,24-Trihydroxy-5beta-cholestanoyl-CoA <=> 3alpha,7alpha-Dihydroxy-5beta-24-oxocholestanoyl-CoA. (24R,25R)-3alpha,7alpha,24-Trihydroxy-5beta-cholestanoyl-CoA + NAD+ <=> 3alpha,7alpha-Dihydroxy-5beta-24-oxocholestanoyl-CoA + NADH + H+ (R04810, EC 1.1.1.-). Catalysed by (3R)-3-hydroxyacyl-CoA dehydrogenase / 3a,7a,12a-trihydroxy-5b-cholest-24-enoyl-CoA hydratase / enoyl-CoA hydratase 2: hsd17b4.
26. 3alpha,7alpha-Dihydroxy-5beta-24-oxocholestanoyl-CoA <=> Chenodeoxycholoyl-CoA. Propanoyl-CoA + Chenodeoxycholoyl-CoA <=> CoA + 3alpha,7alpha-Dihydroxy-5beta-24-oxocholestanoyl-CoA (R04811, EC 2.3.1.176). Catalysed by sterol carrier protein 2: scp2a.
27. Chenodeoxycholoyl-CoA <=> Chenodeoxycholate. Chenodeoxycholate + CoA <=> Chenodeoxycholoyl-CoA + H2O (R03974, EC 3.1.2.27). Catalysed by bile acid-CoA:amino acid N-acyltransferase: 122767935, 122768787; acyl-CoA thioesterase 8: acot8.

[Reaction sequence 88 (genes listed for only part of it)]
1. trans,trans-Farnesyl diphosphate <=> Presqualene diphosphate. 2 trans,trans-Farnesyl diphosphate <=> Diphosphate + Presqualene diphosphate (R00702, EC 2.5.1.21). Catalysed by farnesyl-diphosphate farnesyltransferase: fdft1 (122784065).
2. Presqualene diphosphate <=> Squalene. Presqualene diphosphate + NADPH + H+ <=> Diphosphate + Squalene + NADP+ (R02872, EC 2.5.1.21). Catalysed by farnesyl-diphosphate farnesyltransferase: fdft1.
3. Squalene <=> (S)-2,3-Epoxysqualene. Squalene + Oxygen + [Reduced NADPH---hemoprotein reductase] <=> (S)-2,3-Epoxysqualene + [Oxidized NADPH---hemoprotein reductase] + H2O (R02874, EC 1.14.14.17). Catalysed by squalene monooxygenase: 122772048, sqlea (122774583).
4. (S)-2,3-Epoxysqualene <=> Lanosterol (R03199, EC 5.4.99.7). Catalysed by lanosterol synthase: lss (122759031).
5. Lanosterol <=> 4,4-Dimethyl-5alpha-cholesta-8,14,24-trien-3beta-ol. Lanosterol + 3 [Reduced NADPH---hemoprotein reductase] + 3 Oxygen <=> 4,4-Dimethyl-5alpha-cholesta-8,14,24-trien-3beta-ol + Formate + 3 [Oxidized NADPH---hemoprotein reductase] + 4 H2O (R05640, EC 1.14.14.154). Catalysed by sterol 14alpha-demethylase: cyp51a1 (122786295).
6. 4,4-Dimethyl-5alpha-cholesta-8,14,24-trien-3beta-ol <=> 14-Demethyllanosterol. 14-Demethyllanosterol + NADP+ <=> 4,4-Dimethyl-5alpha-cholesta-8,14,24-trien-3beta-ol + NADPH + H+ (R05639, EC 1.3.1.70). Catalysed by Delta14-sterol reductase: tm7sf2 (122780235); Delta14-sterol reductase (lamin-B receptor): lbr (122784281).
7. 14-Demethyllanosterol <=> 4alpha-Methylzymosterol-4-carboxylate. 14-Demethyllanosterol + 6 Ferrocytochrome b5 + 3 Oxygen + 6 H+ <=> 4alpha-Methylzymosterol-4-carboxylate + 6 Ferricytochrome b5 + 4 H2O (R07509, EC 1.14.18.9). Catalysed by methylsterol monooxygenase: msmo1 (122770449).
8. 4alpha-Methylzymosterol-4-carboxylate <=> 3-Keto-4-methylzymosterol. 4alpha-Methylzymosterol-4-carboxylate + NADP+ <=> 3-Keto-4-methylzymosterol + NADPH + H+ + CO2 (R07494, EC 1.1.1.170). Catalysed by sterol-4alpha-carboxylate 3-dehydrogenase (decarboxylating): nsdhl (122778088).
9. 3-Keto-4-methylzymosterol <=> 4alpha-Methylzymosterol. 3-Keto-4-methylzymosterol + NADPH + H+ <=> 4alpha-Methylzymosterol + NADP+ (R07495, EC 1.1.1.270). Catalysed by 17beta-estradiol 17-dehydrogenase / 3beta-hydroxysteroid 3-dehydrogenase: 122780473, hsd17b7 (122780509).
10. 4alpha-Methylzymosterol <=> 4alpha-Carboxy-5alpha-cholesta-8,24-dien-3beta-ol. 4alpha-Methylzymosterol + 6 Ferrocytochrome b5 + 3 Oxygen + 6 H+ <=> 4alpha-Carboxy-5alpha-cholesta-8,24-dien-3beta-ol + 6 Ferricytochrome b5 + 4 H2O (R12403, EC 1.14.18.9). Catalysed by methylsterol monooxygenase: msmo1.
11. 4alpha-Carboxy-5alpha-cholesta-8,24-dien-3beta-ol <=> Zymosterone. 4alpha-Carboxy-5alpha-cholesta-8,24-dien-3beta-ol + NADP+ <=> Zymosterone + NADPH + H+ + CO2 (R12404, EC 1.1.1.170). Catalysed by sterol-4alpha-carboxylate 3-dehydrogenase (decarboxylating): nsdhl.
12. Zymosterone <=> Zymosterol. Zymosterone + NADPH + H+ <=> Zymosterol + NADP+ (R12405, EC 1.1.1.270). Catalysed by 17beta-estradiol 17-dehydrogenase / 3beta-hydroxysteroid 3-dehydrogenase: 122780473, hsd17b7.
13. Zymosterol <=> 5alpha-Cholest-8-en-3beta-ol. Zymosterol + NADPH + H+ <=> 5alpha-Cholest-8-en-3beta-ol + NADP+ (R07498, EC 1.3.1.72). Catalysed by Delta24-sterol reductase: dhcr24 (122781215).
14. 5alpha-Cholest-8-en-3beta-ol <=> Lathosterol. Lathosterol <=> 5alpha-Cholest-8-en-3beta-ol (R03353, EC 5.3.3.5). Catalysed by cholestenol Delta-isomerase: 122777308.
15. Lathosterol <=> 7-Dehydrocholesterol. Reaction R07215. No gene is listed for this step.
16. 7-Dehydrocholesterol <=> Cholesterol. Cholesterol + NAD+ <=> 7-Dehydrocholesterol + NADH + H+ (R01451, EC 1.3.1.21). Catalysed by 7-dehydrocholesterol reductase: dhcr7 (122762851). Alternatively: Cholesterol + NADP+ <=> 7-Dehydrocholesterol + NADPH + H+ (R01456, EC 1.3.1.21). Catalysed by 7-dehydrocholesterol reductase: dhcr7.

[Reaction sequence 89]
1. 1-Phosphatidyl-D-myo-inositol <=> (GlcNAc)1 (Ino-P)1. UDP-N-acetyl-D-glucosamine + 1-Phosphatidyl-D-myo-inositol <=> UDP + G00143 (R05916, EC 2.4.1.198). Catalysed by phosphatidylinositol N-acetylglucosaminyltransferase subunit A: piga (122765380); phosphatidylinositol N-acetylglucosaminyltransferase subunit H: pigh (122784125); phosphatidylinositol N-acetylglucosaminyltransferase subunit C: pigc (122780354); phosphatidylinositol N-acetylglucosaminyltransferase subunit Q: pigq (122784887); phosphatidylinositol N-acetylglucosaminyltransferase subunit P: pigp (122759682); dolichol phosphate-mannose biosynthesis regulatory protein: dpm2 (122787117).
2. (GlcNAc)1 (Ino-P)1 <=> (GlcN)1 (Ino-P)1. G00143 + H2O <=> G00144 + Acetate (R05917, EC 3.5.1.89). Catalysed by N-acetylglucosaminylphosphatidylinositol deacetylase: pigl (122779632).
3. (GlcN)1 (Ino-P)1 <=> (GlcN)1 (Ino(acyl)-P)1. G00144 + Palmitoyl-CoA <=> G00145 + CoA (R05918, EC 2.3.-.-). Catalysed by glucosaminylphosphatidylinositol acyltransferase: pigw (122779156).
4. (GlcN)1 (Ino(acyl)-P)1 <=> (GlcN)1 (Ino(acyl)-P)1 (Man)1. Dolichyl phosphate D-mannose + G00145 <=> Dolichyl phosphate + G00146 (R05919, EC 2.4.1.-). Catalysed by GPI mannosyltransferase 1 subunit M: pigm (122774805); GPI mannosyltransferase 1 subunit X: pigx (122761732).
5. (GlcN)1 (Ino(acyl)-P)1 (Man)1 <=> (GlcN)1 (Ino(acyl)-P)1 (Man)2. G00146 + Dolichyl phosphate D-mannose <=> G13128 + Dolichyl phosphate (R12350, EC 2.4.1.-). Catalysed by GPI mannosyltransferase 2: pigv (122774267).
6. (GlcN)1 (Ino(acyl)-P)1 (Man)2 <=> (GlcN)1 (Ino(acyl)-P)1 (Man)2 (EtN)1 (P)1. G13128 + Phosphatidylethanolamine <=> G00148 + 1,2-Diacyl-sn-glycerol (R12351, EC 2.7.-.-). Catalysed by GPI ethanolamine phosphate transferase 1: pign (122769085).
7. (GlcN)1 (Ino(acyl)-P)1 (Man)2 (EtN)1 (P)1 <=> (GlcN)1 (Ino(acyl)-P)1 (Man)3 (EtN)1 (P)1. Dolichyl phosphate D-mannose + G00148 <=> Dolichyl phosphate + G00149 (R05922, EC 2.4.1.-). Catalysed by GPI mannosyltransferase 3: pigb (122762769).
8. (GlcN)1 (Ino(acyl)-P)1 (Man)3 (EtN)1 (P)1 <=> (GlcN)1 (Ino(acyl)-P)1 (Man)3 (EtN)2 (P)2. Phosphatidylethanolamine + G00149 <=> 1,2-Diacyl-sn-glycerol + G13044 (R08107, EC 2.7.-.-). Catalysed by GPI ethanolamine phosphate transferase 2/3 subunit F: pigf (122759674); GPI ethanolamine phosphate transferase 3 subunit O: pigo (122758668).
9. (GlcN)1 (Ino(acyl)-P)1 (Man)3 (EtN)2 (P)2 <=> (GlcN)1 (Ino(acyl)-P)1 (Man)3 (EtN)3 (P)3. Phosphatidylethanolamine + G13044 <=> 1,2-Diacyl-sn-glycerol + G13152 (R12702, EC 2.7.-.-). Catalysed by GPI ethanolamine phosphate transferase 2/3 subunit F: pigf; ethanolamine phosphate transferase 2 subunit G: pigg (122778530).

[Reaction sequence 90 (genes listed for only part of it)]
1. D-Ribulose 1,5-bisphosphate <=> 2-Phosphoglycolate + 3-Phospho-D-glycerate. Reaction R03140. No gene is listed for this step.
2. 2-Phosphoglycolate <=> Glycolate. 2-Phosphoglycolate + H2O <=> Glycolate + Orthophosphate (R01334, EC 3.1.3.18). Catalysed by phosphoglycolate phosphatase: pgp (122759430).
3. Glycolate + Oxygen <=> Glyoxylate + Hydrogen peroxide (R00475, EC 1.1.3.15). Catalysed by (S)-2-hydroxy-acid oxidase: hao2 (122784667), hao1 (122785674).

Name of this pathway: Metabolic pathways - Solea senegalensis (Senegalese sole)
KEGG pathway ssen01100
